S-(6-hydroxy-4-methylhexan-4-yl)-L-cysteinylglycine degradation in an organism or community that the file does not name
Subsystem of GCA_042849935.1 (dienerlab/2026_strain_course), a genome-scale metabolic model of an organism or community that the file does not name. It holds 7 reactions and 14 genes.

1. L-Cysteine hydrogen-sulfide-lyase (deaminating; pyruvate-forming) (rxn00566_c0), EC 4.4.1.1, 4.4.1.28
   H2O + L-Cysteine → H+ + Pyruvate + NH3 + H2S  (cytosol)
   Genes: BAABZL010000001_1_1441 or BAABZL010000001_1_1858 or BAABZL010000001_1_2180 or BAABZL010000001_1_2343 or BAABZL010000001_1_2603 or BAABZL010000001_1_3591 or BAABZL010000001_1_3595 or BAABZL010000001_1_4588 or BAABZL010000001_1_4590 or BAABZL010000001_1_5362 or BAABZL010000001_1_5589 or BAABZL010000001_1_5822 or BAABZL010000001_1_636 or BAABZL010000001_1_97

2. L-Cystine L-Cysteine-lyase (deaminating) (rxn01735_c0), EC 4.4.1.1, 4.4.1.28
   H2O + L-Cystine ⇌ Pyruvate + NH3 + Thiocysteine  (cytosol)
   Genes: BAABZL010000001_1_1441 or BAABZL010000001_1_1858 or BAABZL010000001_1_2180 or BAABZL010000001_1_2343 or BAABZL010000001_1_2603 or BAABZL010000001_1_3591 or BAABZL010000001_1_3595 or BAABZL010000001_1_4588 or BAABZL010000001_1_4590 or BAABZL010000001_1_5362 or BAABZL010000001_1_5589 or BAABZL010000001_1_5822 or BAABZL010000001_1_636 or BAABZL010000001_1_97

3. Cystathionine L-homocysteine-lyase (deaminating) (rxn00950_c0), EC 4.4.1.13
   H2O + Cystathionine → Pyruvate + NH3 + Homocysteine  (cytosol)
   Genes: BAABZL010000001_1_1441 or BAABZL010000001_1_1858 or BAABZL010000001_1_2180 or BAABZL010000001_1_2343 or BAABZL010000001_1_2603 or BAABZL010000001_1_4588 or BAABZL010000001_1_5362 or BAABZL010000001_1_5822 or BAABZL010000001_1_636 or BAABZL010000001_1_97

4. Selenocystathionine L-homocysteine-lyase (deaminating) (rxn03379_c0), EC 4.4.1.13
   H2O + Selenocystathionine → Pyruvate + NH3 + Selenohomocysteine  (cytosol)
   Genes: BAABZL010000001_1_1441 or BAABZL010000001_1_1858 or BAABZL010000001_1_2180 or BAABZL010000001_1_2343 or BAABZL010000001_1_2603 or BAABZL010000001_1_4588 or BAABZL010000001_1_5362 or BAABZL010000001_1_5822 or BAABZL010000001_1_636 or BAABZL010000001_1_97

5. S-Alkyl-L-cysteine alkylthiol-lyase (deaminating) (rxn06282_c0), EC 4.4.1.13
   H2O + H+ + S-Alkyl-L-cysteine → Pyruvate + NH3 + Alkyl thiol  (cytosol)
   Genes: BAABZL010000001_1_1441 or BAABZL010000001_1_1858 or BAABZL010000001_1_2180 or BAABZL010000001_1_2343 or BAABZL010000001_1_2603 or BAABZL010000001_1_4588 or BAABZL010000001_1_5362 or BAABZL010000001_1_5822 or BAABZL010000001_1_636 or BAABZL010000001_1_97

6. RS-CH2-CH(NH3+)COO- thiol-lyase (deaminating) (rxn06404_c0), EC 4.4.1.13
   H2O + H+ + S-Aryl-L-cysteine → Pyruvate + NH3 + RSH  (cytosol)
   Genes: BAABZL010000001_1_1441 or BAABZL010000001_1_1858 or BAABZL010000001_1_2180 or BAABZL010000001_1_2343 or BAABZL010000001_1_2603 or BAABZL010000001_1_4588 or BAABZL010000001_1_5362 or BAABZL010000001_1_5822 or BAABZL010000001_1_636 or BAABZL010000001_1_97

7. L-cystathionine L-homocysteine-lyase (deaminating; pyruvate-forming) (rxn15166_c0), EC 4.4.1.13
   H2O + (2R)-2-azaniumyl-4-{[(2R)-2-azaniumyl-2-carboxylatoethyl]sulfanyl}butanoate → Pyruvate + NH3 + Homocysteine  (cytosol)
   Genes: BAABZL010000001_1_1441 or BAABZL010000001_1_1858 or BAABZL010000001_1_2180 or BAABZL010000001_1_2343 or BAABZL010000001_1_2603 or BAABZL010000001_1_4588 or BAABZL010000001_1_5362 or BAABZL010000001_1_5822 or BAABZL010000001_1_636 or BAABZL010000001_1_97

Genes: BAABZL010000001_1_1441, BAABZL010000001_1_1858, BAABZL010000001_1_2180, BAABZL010000001_1_2343, BAABZL010000001_1_2603, BAABZL010000001_1_3591, BAABZL010000001_1_3595, BAABZL010000001_1_4588, BAABZL010000001_1_4590, BAABZL010000001_1_5362, BAABZL010000001_1_5589, BAABZL010000001_1_5822, BAABZL010000001_1_636, BAABZL010000001_1_97